Path2Models BMID000000141710: Steroid degradation
Organism: Burkholderia phymatum (strain DSM 17167 / STM815)
6 reactions and 3 genes.
The model assigns no subsystems; reactions are grouped by the KEGG pathway of their KEGG reaction, so a group may be only a fragment of its pathway. Arrows are two-way because the pipeline did not curate directions.

1. 4,5:9,10-diseco-3-hydroxy-5,9,17-trioxoandrosta-1(10),2-diene-4-oate hydrolase ( (2Z,4Z)-2-hydroxyhexa-2,4-dienoate-forming) (MNXR61251_i), EC 3.7.1.17
   H2O + 3-Hydroxy-5,9,17-trioxo-4,5:9,10-disecoandrosta-1(10),2-dien-4-oate ⇌ H(+) + 2-Hydroxy-cis-hex-2,4-dienoate + 9,17-dioxo-1,2,3,4,10,19-hexanorandrostan-5-oate  (intracellular)
   Genes: MetaCyc_GI4Z_4615_MONOMER

2. 3,4-Dihydroxy-9,10-secoandrosta-1,3,5(10)-triene-9,17-dione:oxygen 4,5-oxidoreductase (decyclizing) (MNXR56775_i), EC 1.13.11.25
   H(+) + 3-Hydroxy-5,9,17-trioxo-4,5:9,10-disecoandrosta-1(10),2-dien-4-oate ⇌ 3,4-dihydroxy-9,10-secoandrosta-1,3,5(10)-triene-9,17-dione + dioxygen  (intracellular)

3. 3-hydroxy-9,10-secoandrosta-1,3,5(10)-triene-9,17-dione,FMNH2:oxygen oxidoreductase (MNXR61233_i), EC 1.14.14.12
   H(+) + H2O + 3,4-dihydroxy-9,10-secoandrosta-1,3,5(10)-triene-9,17-dione + flavin mononucleotide ⇌ FMNH2 + dioxygen + 3-hydroxy-9,10-secoandrosta-1,3,5(10)-triene-9,17-dione  (intracellular)

4. R09885 (MNXR19078_i)
   3-hydroxy-9,10-secoandrosta-1,3,5(10)-triene-9,17-dione ⇌ 9alpha-hydroxyandrosta-1,4-diene-3,17-dione  (intracellular)

5. androsta-1,4-diene-3,17-dione,NADH:oxygen oxidoreductase (9alpha-hydroxylating) (MNXR19062_i), EC 1.14.13.142
   H2O + 9alpha-hydroxyandrosta-1,4-diene-3,17-dione + NAD(+) ⇌ H(+) + NADH(2-) + androsta-1,4-diene-3,17-dione + dioxygen  (intracellular)
   Genes: MetaCyc_GI4Z_2929_MONOMER

6. androstenedione:acceptor Delta1-oxidoreductase (MNXR58216_i), EC 1.3.99.4
   androstenedione + an oxidized electron acceptor ⇌ AH2 + androsta-1,4-diene-3,17-dione  (intracellular)
   Genes: MetaCyc_GI4Z_6181_MONOMER

Genes: MetaCyc_GI4Z_4615_MONOMER, MetaCyc_GI4Z_6181_MONOMER, MetaCyc_GI4Z_2929_MONOMER